Thiamine metabolism in Homo sapiens
Subsystem of RPMI_8226 (SysBioChalmers/EnzymeConstrained_humanModels), a genome-scale metabolic model of Homo sapiens. It holds 5 reactions and 3 genes.

1. HMR_4204, EC 2.7.6.2
   ATP + thiamin -> AMP + H+ + thiamin-PP  (cytosol)
   Genes: TPK1

2. HMR_4206, EC 2.7.6.2
   ATP + thiamin-PP -> ADP + thiamin-PPP  (cytosol)
   Genes: TPK1

3. HMR_4207, EC 3.6.1.28
   H2O + thiamin-PPP -> H+ + Pi + thiamin-PP  (cytosol)
   Genes: THTPA

4. HMR_4208, EC 3.6.1.15
   H2O + thiamin-PP -> H+ + Pi + thiamin-P  (cytosol)
   Genes: NTPCR

5. HMR_8744
   H2O + thiamin-PP -> H+ + Pi + thiamin-P  (mitochondria)
   Genes: NTPCR